AGORA2 Helicobacter pylori Hp P 15b: O-glycan degradation
Organism: Helicobacter pylori Hp P 15b
4 reactions and 1 gene.
Reactions are grouped by the subsystem they have in other AGORA2 strains.

- CMP-N-acetyl-beta-neuraminate(2-) + ganglioside GM1 <=> CMP + GD1b + H+ in the cytoplasm. GD1b synthase, encoded by AYS16_RS07295.
- N-Acetyl-D-galactosaminyl-1,4-beta-N-acetylneuraminyl-2,3-alpha-D- galactosyl-1,4-beta-D-glucosylceramide + CMP-N-acetyl-beta-neuraminate(2-) <=> CMP + GD2 + H+ in the cytoplasm. GD2 synthase, encoded by AYS16_RS07295.
- CMP-N-acetyl-beta-neuraminate(2-) + GT1a <=> CMP + GQ1 + H+ in the cytoplasm. GQ1 synthase, encoded by AYS16_RS07295.
- CMP-N-acetyl-beta-neuraminate(2-) + N-acetylneuraminosyl-D-galactosyl-N-acetyl-D-galactosaminyl-(N-acetylneuraminosyl)-D-galactosyl-D-glucosylceramide dianion <=> CMP + GT1b + H+ in the cytoplasm. GT1b synthase, encoded by AYS16_RS07295.